One subsystem of Path2Models BMID000000142068, a genome-scale metabolic model of Chlamydia trachomatis L2b/Ams1: 1 reaction and 1 gene.
The model assigns no subsystems; reactions are grouped by the KEGG pathway of their KEGG reaction, so a group may be only a fragment of its pathway. Arrows are two-way because the pipeline did not curate directions.

reaction | equation | compartment | EC | gene rule | PMID
R07902 | H2O + jasmonoyl-CoA ⇌ H(+) + CoA + (+)-7-iso-jasmonate | intracellular | 3.1.2.20, 3.2.1.- | MetaCyc_GJU4_566_MONOMER | -

Subsystem: alpha-Linolenic acid metabolism